Sulfur cycle - Alkalicoccobacillus gibsonii
KEGG pathway bgi01320
Organism: Alkalicoccobacillus gibsonii (Prokaryotes > Bacteria > Bacilli > Alkalicoccobacillus)
The steps and any description are KEGG's general ones. This genome's genes are matched to them by orthology.
Class: Pathway map

Assimilatory sulfate reduction, sulfate => H2S (module M00176, complete in this genome):
Step 1: Sulfate => Adenylyl sulfate. ATP + Sulfate <=> Diphosphate + Adenylyl sulfate (R00529, EC 2.7.7.4). Catalysed by sulfate adenylyltransferase: BGM20_02185, BGM20_20740.
Step 2: Adenylyl sulfate => 3'-Phosphoadenylyl sulfate. ATP + Adenylyl sulfate <=> ADP + 3'-Phosphoadenylyl sulfate (R00509, EC 2.7.1.25). Catalysed by adenylylsulfate kinase: BGM20_02190, BGM20_20735.
Step 3: 3'-Phosphoadenylyl sulfate => Sulfite. Thioredoxin + 3'-Phosphoadenylyl sulfate <=> Thioredoxin disulfide + Sulfite + Adenosine 3',5'-bisphosphate (R02021, EC 1.8.4.8). Catalysed by phosphoadenosine phosphosulfate reductase: BGM20_02175.
Step 4: Sulfite => Hydrogen sulfide. Hydrogen sulfide + 3 NADP+ + 3 H2O <=> Sulfite + 3 NADPH + 3 H+ (R00858, EC 1.8.1.2). Catalysed by sulfite reductase (NADPH) flavoprotein alpha-component: BGM20_10850; sulfite reductase (NADPH) hemoprotein beta-component: BGM20_10845.

Further reactions:
* Hydrogen sulfide => L-Cysteine. O-Acetyl-L-serine + Hydrogen sulfide <=> L-Cysteine + Acetate (R00897, EC 2.5.1.47). Catalysed by cysteine synthase: BGM20_08945, BGM20_15230.

Modules complete in this genome:
* Cysteine biosynthesis, serine => cysteine (M00021)
* Assimilatory sulfate reduction, sulfate => H2S (M00176)
